Path2Models BMID000000142558: Starch and sucrose metabolism
Organism: Bacillus amyloliquefaciens IT-45
23 reactions and 23 genes.
The model assigns no subsystems; reactions are grouped by the KEGG pathway of their KEGG reaction, so a group may be only a fragment of its pathway. Arrows are two-way because the pipeline did not curate directions.

1. alpha-D-Glucose 6-phosphate ketol-isomerase, EC 5.3.1.9
   beta-D-fructofuranose 6-phosphate(2-) ⇌ alpha-D-glucose 6-phosphate(2-)  (intracellular)
   Genes: KSO_004950
   KEGG R02740

2. alpha-D-Glucose 1-phosphate 1,6-phosphomutase, EC 5.4.2.10, 5.4.2.2, 5.4.2.5, 5.4.2.6, 5.4.2.8
   alpha-D-glucose 6-phosphate(2-) ⇌ alpha-D-glucose 1-phosphate(2-)  (intracellular)
   Genes: KSO_015090
   KEGG R00959

3. UTP:alpha-D-glucose-1-phosphate uridylyltransferase, EC 2.7.7.9
   H(+) + diphosphate(3-) + UDP-D-glucose(2-) ⇌ H(+) + UTP (3-) + alpha-D-glucose 1-phosphate(2-)  (intracellular)
   Genes: KSO_002660 or KSO_010210
   KEGG R00289

4. CTP:alpha-D-glucose-1-phosphate cytidylyltransferase, EC 2.7.7.33
   H(+) + diphosphate(3-) + CDP-D-glucose(2-) ⇌ H(+) + CTP(3-) + alpha-D-glucose 1-phosphate(2-)  (intracellular)
   Genes: KSO_016065
   KEGG R00956

5. ATP:alpha-D-glucose 6-phosphotransferase, EC 2.7.1.1, 2.7.1.2
   H(+) + alpha-D-glucose 6-phosphate(2-) + ADP ⇌ ATP + alpha-D-glucose  (intracellular)
   Genes: KSO_007795
   KEGG R01786

6. sucrose alpha-glucohydrolase, EC 3.2.1.20, 3.2.1.21, 3.2.1.22, 3.2.1.26, 3.2.1.48
   sucrose + H2O ⇌ beta-D-fructofuranose + alpha-D-glucose  (intracellular)
   Genes: KSO_004990 or KSO_001445 or KSO_003195
   KEGG R00802, R06088

7. maltose glucohydrolase, EC 3.2.1.20
   maltose + H2O ⇌ 2 alpha-D-glucose  (intracellular)
   Genes: KSO_004990
   KEGG R00028, R06084

8. 1,4-alpha-D-Glucan glucohydrolase, EC 3.2.1.10, 3.2.1.3
   starch + H2O ⇌ starch + alpha-D-glucose  (intracellular)
   Genes: KSO_018110
   KEGG R01790, R01791

9. 1,4-alpha-D-Glucan glucanohydrolase, EC 3.2.1.1
   starch ⇌ starch + H2O  (intracellular)
   Genes: KSO_018020
   KEGG R02108, R06209

10. Isomaltose 6-alpha-D-glucanohydrolase, EC 3.2.1.10, 3.2.1.21
   H2O + isomaltose ⇌ D-glucopyranose + alpha-D-glucose  (intracellular)
   Genes: KSO_018110
   KEGG R01718

11. alpha-D-Glucose 6-phosphate phosphohydrolase, EC 3.1.3.9
   H2O + alpha-D-glucose 6-phosphate(2-) ⇌ phosphate + alpha-D-glucose  (intracellular)
   Genes: KSO_007795
   KEGG R01788

12. alpha,alpha-Trehalose-6-phosphate phosphoglucohydrolase, EC 3.2.1.122, 3.2.1.93
   H2O + alpha,alpha-trehalose 6-phosphate(2-) ⇌ D-glucopyranose + beta-D-glucose 6-phosphate(2-)  (intracellular)
   Genes: KSO_015630 or KSO_015815
   KEGG R00837, R06113

13. Maltose-6'-phosphate 6-phosphoglucohydrolase, EC 3.2.1.122
   H2O + maltose 6'-phosphate(2-) ⇌ D-glucopyranose + beta-D-glucose 6-phosphate(2-)  (intracellular)
   Genes: KSO_015630
   KEGG R00838, R06115

14. Sucrose:2,1-beta-D-fructan 1-beta-D-fructosyltransferase, EC 2.4.1.10
   sucrose + Levan ⇌ D-glucopyranose + Levan  (intracellular)
   Genes: KSO_000250
   KEGG R05140, R06079

15. 2,6-beta-D-Fructan fructanohydrolase, EC 3.2.1.65
   H2O + Levan ⇌ Levan  (intracellular)
   Genes: KSO_000245
   KEGG R05624, R06206

16. 1,4-alpha-D-Glucan:1,4-alpha-D-glucan 4-alpha-D-glycosyltransferase, EC 2.4.1.25
   maltose ⇌ D-glucopyranose + linear maltodextrin  (intracellular)
   Genes: KSO_004990
   KEGG R05196, R06069

17. ATP:D-fructose 6-phosphotransferase, EC 2.7.1.1, 2.7.1.4
   H(+) + ADP + beta-D-fructofuranose 6-phosphate(2-) ⇌ beta-D-fructofuranose + ATP  (intracellular)
   Genes: KSO_001140 or KSO_016490
   KEGG R00760, R00867

18. Sucrose 6-phosphate fructohydrolase, EC 3.2.1.26, 3.2.1.-
   H2O + Sucrose 6-phosphate ⇌ beta-D-fructofuranose + alpha-D-glucose 6-phosphate(2-)  (intracellular)
   Genes: KSO_001445 or KSO_003195
   KEGG R03921

19. UDP-glucose:NAD+ 6-oxidoreductase, EC 1.1.1.22
   H2O + UDP-D-glucose(2-) + 2 NAD(+) ⇌ 3 H(+) + 2 NADH(2-) + UDP-alpha-D-glucuronate(3-)  (intracellular)
   Genes: KSO_002330 or KSO_002705
   KEGG R00286

20. R02780, EC 2.7.1.69
   2 H(+) + alpha,alpha-trehalose 6-phosphate(2-) + Protein histidine ⇌ alpha,alpha-trehalose + Protein N(pi)-phospho-L-histidine  (intracellular)
   Genes: KSO_009230 or KSO_015820
   KEGG R02780, R06229

21. Protein-N(pai)-phosphohistidine:sugar N(pai)-phosphotransferase, EC 2.7.1.69
   2 H(+) + maltose 6'-phosphate(2-) + Protein histidine ⇌ maltose + Protein N(pi)-phospho-L-histidine  (intracellular)
   Genes: KSO_009230
   KEGG R04111, R06236

22. D-xylose xylohydrolase, EC 3.2.1.37
   H2O + 1,4-beta-D-Xylan ⇌ D-xylose + 1,4-beta-D-Xylan  (intracellular)
   Genes: KSO_010685
   KEGG R01433, R06203

23. 1,4-(1,3;1,4)-beta-D-Glucan 4-glucanohydrolase, EC 3.2.1.4, 3.2.1.91
   H2O + Cellulose ⇌ cellobiose + Cellulose  (intracellular)
   Genes: KSO_010315
   KEGG R02886